exchange in an organism or community that the file does not name
Subsystem of Model Exported from COBRA Toolbox (emilpaulitz/PCM), a genome-scale metabolic model of an organism or community that the file does not name. It holds 26 reactions.

- <-> alpha-Ketoglutarate, 2-Oxoglutarate [cytosol] + 5 constraint for import of oxaloacetate wrt carbon balance [chloroplast]. C00026[c]_EX, no gene assigned.
- Pyruvate [cytosol] + 3 constraint for import of oxaloacetate wrt carbon balance [chloroplast] ->. C00022[c]_EX, no gene assigned.
Boundary reactions, cytosol, leaves the system: Selenohomocysteine; Adenosine 5-triphosphate; Adenosine 5-diphosphate; Glucose; Oxaloacetate; Phosphoenolpyruvate; Dihydroxyacetone phosphate; Glyceraldehyde 3-phosphate; Malate; 3-Phosphoglycerate; D-Ribulose 5-phosphate; Maltose; D-Xylulose 5-phosphate; D-Erythrose 4-phosphate; gamma-L-Glutamyl-L-cysteine.
Boundary reactions, cytosol, both ways: 5,6,7,8-Tetrahydrofolate; Glycolate; D-glycerate; Ammonia; Orthophosphate; Selenate.
Boundary reactions, chloroplast, leaves the system: D-Alanine; Hydrogen cyanide; Pseudouridine.